439334.678 (emmamglass/ProbioticsAndWomensHealth): Histidine metabolism
Organism: Mycobacterium avium subsp. hominissuis
15 reactions and 34 genes.
The model file names no subsystems; reactions are grouped by the subsystem or pathway that their identifiers have in BiGG, VMH, KEGG or MetaCyc, so a group may be only a fragment of its pathway.
The model names genes by KEGG entries, such as mav:MAV_1643. These are probably homologs, not this organism's own genes.

reaction | equation | compartment | EC | gene rule | PMID
Imidazole acetaldehyde:NAD+ oxidoreductase | Imidazole acetaldehyde + H2O + NAD ⇌ 4-Imidazoleacetate + NADH + 2 H+ | cytosol | 1.2.1.3 | mav:MAV_1643 or mav:MAV_4946 or mav:MAV_1275 or mpa:MAP_0602 or mft:XA26_02710 or mpa:MAP_3566 or bph:Bphy_4700 or mit:OCO_33880 or mpa:MAP_0755 or mpa:MAP_2583c or mav:MAV_5202 or mpa:MAP_1658 or mav:MAV_4265 | -
N-Methylhistamine:Oxygen Oxidoreductase (Deaminating) (Copper-Containing) | 3-Methylhistamine + H2O + O2 → Methylimidazoleacetaldehyde + NH3 + H2O2 | cytosol | 1.4.3.4 | mav:MAV_4062 | -
4-imidazolone-5-propanoate amidohydrolase | 4-Imidazolone-5-propanoate + H2O → N-Formimino-L-glutamate | cytosol | 3.5.2.7 | vdi:Vdis_2495 | -
N-Formimino-L-glutamate iminohydrolase | N-Formimino-L-glutamate + H2O ⇌ N-Formyl-L-glutamate + NH3 | cytosol | 3.5.3.13 | mno:Mnod_1040 | -
Phosphoribosyladenosine Triphosphate:Pyrophosphate Phosphoribosyltransferase | ATP + PRPP → PPi + H+ + Phosphoribosyl-ATP | cytosol | 2.4.2.17 | mpa:MAP_1846c | -
Phosphoribosyl-Atp Pyrophosphatase | Phosphoribosyl-ATP + H2O → Phosphoribosyl-AMP + PPi + 2 H+ | cytosol | 3.6.1.31 | vff:VITFI_CDS0187 or mav:MAV_2392 | -
1-(5-phospho-D-ribosyl)-AMP 1,6-hydrolase | H2O + Phosphoribosyl-AMP ⇌ phosphoribosylformiminoaicar-phosphate | cytosol | 3.5.4.19 | vff:VITFI_CDS0187 or mpa:MAP_1300 | -
1-(5-Phosphoribosyl)-5-[(5-Phosphoribosylamino)Methylideneamino]Imidazole-4-Carboxamide Ketol-Isomerase | phosphoribosylformiminoaicar-phosphate ⇌ phosphoribulosylformimino-AICAR-phosphate | cytosol | 5.3.1.16 | mta:Moth_2032 | -
GLUTAMIDOTRANS-RXN | L-Glutamine + phosphoribulosylformimino-AICAR-phosphate → D-erythro-imidazol-glycerol-phosphate + L-Glutamate + H+ + AICAR | cytosol | 2.4.2.-, 4.1.3.-, 4.3.2.10 | mav:MAV_3184 or mpa:MAP_1299 | -
5-Amino-2-oxopentanoate:2-oxoglutarate aminotransferase | imidazole acetol-phosphate + L-Glutamate ⇌ L-histidinol-phosphate + 2-Oxoglutarate | cytosol | 2.6.1.9 | mavi:RC58_21540 or mav:MAV_3186 or mav:MAV_0250 or mpa:MAP_1983c | -
HISTIDPHOS-RXN | H2O + L-histidinol-phosphate → Phosphate + L-Histidinol | cytosol | 3.1.3.15 | pary:A4V02_02875 or mav:MAV_4017 | -
Histidinol dehydrogenase | L-Histidinol + NAD ⇌ NADH + H+ + L-Histidinal | cytosol | 1.1.1.23 | mav:MAV_3187 | -
Histidinal dehydrogenase | L-Histidinal + H2O + NAD ⇌ NADH + 2 H+ + L-Histidine | cytosol | 1.1.1.23 | mav:MAV_3187 | -
S-adenosyl-L-methionine:L-histidine Nalpha-methyltransferase | L-Histidine + 3 S-Adenosyl-L-methionine ⇌ Hercynine + 3 S-Adenosyl-homocysteine + 3 H+ | cytosol | 2.1.1.44 | scl:sce7073 or alo:CRK56189 or mao:MAP4_3568 | -
D-erythro-1-(Imidazol-4-yl)glycerol 3-phosphate hydro-lyase | D-erythro-imidazol-glycerol-phosphate → H2O + imidazole acetol-phosphate | cytosol | 4.2.1.19 | mpa:MAP_1295 | -